Fatty acid elongation in Megasphaera geminata F0357
Subsystem of 861450.3 (emmamglass/ProbioticsAndWomensHealth), a genome-scale metabolic model of Megasphaera geminata F0357. It holds 9 reactions and 3 genes.
The model file names no subsystems; reactions are grouped by the subsystem or pathway that their identifiers have in BiGG, VMH, KEGG or MetaCyc, so a group may be only a fragment of its pathway.
Gene identifiers with a prefix, such as dex:HWD60_13890, appear to be sequence matches in KEGG and can belong to other species.

1. Enoyl-Coa Hydratase (C8:0), EC 4.2.1.17, 4.2.1.74
   (S)-Hydroxyoctanoyl-CoA <-> (2E)-Octenoyl-CoA + H2O  (cytosol)
   Genes: dex:HWD60_13890

2. Enoyl-Coa Hydratase (C6:0), EC 4.2.1.-, 4.2.1.17, 4.2.1.74
   (S)-Hydroxyhexanoyl-CoA <-> (2E)-Hexenoyl-CoA + H2O  (cytosol)
   Genes: dex:HWD60_13890

3. Enoyl-Coa Hydratase (C14:0), EC 4.2.1.17, 4.2.1.74
   (S)-3-Hydroxytetradecanoyl-CoA <-> (2E)-Tetradecenoyl-CoA + H2O  (cytosol)
   Genes: dex:HWD60_13890

4. Enoyl-Coa Hydratase (C12:0), EC 4.2.1.17, 4.2.1.74
   (S)-3-Hydroxydodecanoyl-CoA <-> (2E)-Dodecenoyl-CoA + H2O  (cytosol)
   Genes: dex:HWD60_13890

5. Enoyl-Coa Hydratase (C10:0), EC 4.2.1.17, 4.2.1.74
   (S)-Hydroxydecanoyl-CoA <-> (2E)-Decenoyl-CoA + H2O  (cytosol)
   Genes: dex:HWD60_13890

6. (3S)-3-Hydroxyacyl-CoA hydro-lyase, EC 4.2.1.-, 4.2.1.134, 4.2.1.17
   (S)-3-Hydroxyacyl-CoA <-> trans-2-Enoyl-CoA + H2O  (cytosol)
   Genes: dex:HWD60_13890

7. Enoyl-Coa Hydratase (C16:0), EC 4.2.1.17, 4.2.1.74
   (S)-3-Hydroxyhexadecanoyl-CoA <-> (2E)-Hexadecenoyl-CoA + H2O  (cytosol)
   Genes: dex:HWD60_13890

8. Palmitoyl-Coa Deacylase, EC 3.1.2.2, 3.1.2.22
   Palmitoyl-CoA + H2O -> Palmitate + CoA + H+  (cytosol)
   Genes: vbs:EGM51_12240

9. Acetyl-Coa C-Acyltransferase, Putative / 3-Ketoacyl-Coa Thiolase, Putative, EC 2.3.1.16, 2.3.1.9
   Acetyl-CoA + Butyryl-CoA <-> 3-Oxohexanoyl-CoA + CoA  (cytosol)
   Genes: med:MELS_1025